One subsystem of AGORA2 Lactobacillus casei UW4, a genome-scale metabolic model of Lactobacillus casei UW4, version 2.01: 9 reactions and 9 genes.
Reactions are grouped by the subsystem they have in other AGORA2 strains.

reaction | equation | compartment | EC | gene rule | PMID
Glycolaldehyde dehydrogenase | glycolaldehyde + H2O + NAD+ <=> glycolate + 2 H+ + NADH | cytoplasm | 1.2.1.21 | A3OG_RS0107135 | -
Glyoxylate Oxidase | glyoxylate + H2O + NAD+ => 2 H+ + NADH + oxalate(2-) | cytoplasm | - | WP_003599848.1 | -
Glycolate dehydrogenase (NAD) | glyoxylate + H+ + NADH => glycolate + NAD+ | cytoplasm | 1.1.1.26 | (A3OG_RS0111865 and A3OG_RS0111865) or A3OG_RS0111865 | -
Glycolate Dehydrogenase (NADP) | glyoxylate + H+ + NADPH => glycolate + NADP+ | cytoplasm | 1.1.1.79 | A3OG_RS0111865 and A3OG_RS0111865 | -
hydroxypyruvate isomerase | 3-hydroxypyruvate <=> 2-Hydroxy-3-oxopropanoate | cytoplasm | 5.3.1.22 | WP_003573960.1 | -
tartronate semialdehyde reductase irreversible | 2-Hydroxy-3-oxopropanoate + H+ + NADH => D-glycerate + NAD+ | cytoplasm | - | A3OG_RS0109950 or A3OG_RS0109950 | -
Glycerate Kinase | ATP + D-glycerate => D-Glycerate 2-phosphate + ADP + H+ | cytoplasm | 2.7.1.165, 2.7.1.31 | A3OG_RS0102690 or WP_003601326.1 | -
tartronate semialdehyde reductase, NADP | 2-Hydroxy-3-oxopropanoate + H+ + NADPH <=> D-glycerate + NADP+ | cytoplasm | 1.1.1.60 | A3OG_RS0109950 or A3OG_RS0109950 | -
Phosphoglycolate Phosphatase | 2-phosphonatoglycolate(3-) + H2O => glycolate + phosphate | cytoplasm | 3.1.3.18 | A3OG_RS0103825 or WP_003601507.1 | -

Genes: A3OG_RS0107135, WP_003599848.1, A3OG_RS0102690, WP_003601326.1, A3OG_RS0111865, WP_003573960.1, A3OG_RS0103825, WP_003601507.1, A3OG_RS0109950

Subsystem: Glyoxylate and dicarboxylate metabolism